Pathway: O-Antigen nucleotide sugar biosynthesis - Pseudomonas putida HB3267
KEGG pathway ppuh00541
Organism: Pseudomonas putida HB3267 (Prokaryotes > Bacteria > other Gammaproteobacteria > Pseudomonas)
Genes are placed on KEGG's reference pathway by orthology. The organism may not use every step.
Class: Metabolism > Glycan biosynthesis and metabolism

## dTDP-L-Rha biosynthesis, Glc-1P => dTDP-L-Rha (module M00793, complete in this genome)
(1) D-Glucose 1-phosphate => dTDP-glucose. dTTP + D-Glucose 1-phosphate <=> Diphosphate + dTDP-glucose (R02328, EC 2.7.7.24). Catalysed by glucose-1-phosphate thymidylyltransferase: B479_07005.
(2) dTDP-glucose => dTDP-4-oxo-6-deoxy-D-glucose. dTDP-glucose <=> dTDP-4-oxo-6-deoxy-D-glucose + H2O (R06513, EC 4.2.1.46). Catalysed by dTDP-glucose 4,6-dehydratase: B479_06995.
(3) dTDP-4-oxo-6-deoxy-D-glucose <=> dTDP-4-dehydro-beta-L-rhamnose (R06514, EC 5.1.3.13). Catalysed by dTDP-4-dehydrorhamnose 3,5-epimerase: B479_01760, B479_06990.
(4) dTDP-4-dehydro-beta-L-rhamnose => dTDP-L-rhamnose. dTDP-L-rhamnose + NADP+ <=> dTDP-4-dehydro-beta-L-rhamnose + NADPH + H+ (R02777, EC 1.1.1.133). Catalysed by dTDP-4-dehydrorhamnose reductase: B479_07000, B479_02990.

## UDP-L-FucNAc biosynthesis, UDP-GlcNAc => UDP-L-FucNAc (module M00923, complete in this genome)
(1) UDP-N-acetyl-alpha-D-glucosamine => UDP-2-acetamido-2,6-dideoxy-beta-L-arabino-hexos-4-ulose. UDP-N-acetyl-alpha-D-glucosamine <=> UDP-2-acetamido-2,6-dideoxy-beta-L-arabino-hexos-4-ulose + H2O (R09697, EC 4.2.1.115). Catalysed by UDP-N-acetylglucosamine 4,6-dehydratase: B479_06955.
(2) UDP-2-acetamido-2,6-dideoxy-beta-L-arabino-hexos-4-ulose <=> UDP-2-acetamido-2,6-dideoxy-beta-L-lyxo-4-hexulose (R12553, EC 1.1.1.367). Catalysed by UDP-2-acetamido-2,6-beta-L-arabino-hexul-4-ose reductase: B479_06960.
(3) UDP-2-acetamido-2,6-dideoxy-beta-L-lyxo-4-hexulose => UDP-2-acetamido-2,6-dideoxy-beta-L-talose. UDP-2-acetamido-2,6-dideoxy-beta-L-lyxo-4-hexulose + NADPH + H+ <=> UDP-2-acetamido-2,6-dideoxy-beta-L-talose + NADP+ (R12552, EC 1.1.1.367). Catalysed by UDP-2-acetamido-2,6-beta-L-arabino-hexul-4-ose reductase: B479_06960.
(4) UDP-2-acetamido-2,6-dideoxy-beta-L-talose <=> UDP-N-acetyl-beta-L-fucosamine (R10676, EC 5.1.3.28). Catalysed by UDP-N-acetyl-L-fucosamine synthase: B479_06965.

## UDP-QuiNAc biosynthesis, UDP-GlcNAc => UDP-QuiNAc (module M01009, complete in this genome)
(1) UDP-N-acetyl-alpha-D-glucosamine => UDP-2-acetamido-4-dehydro-2,6-dideoxyglucose. UDP-N-acetyl-alpha-D-glucosamine <=> UDP-2-acetamido-4-dehydro-2,6-dideoxyglucose + H2O (R10266, EC 4.2.1.135). Catalysed by UDP-N-acetylglucosamine 4,6-dehydratase: B479_06985.
(2) UDP-2-acetamido-4-dehydro-2,6-dideoxyglucose => UDP-2-acetamido-2,6-dideoxy-alpha-D-glucose. UDP-2-acetamido-4-dehydro-2,6-dideoxyglucose + NADPH + H+ <=> UDP-2-acetamido-2,6-dideoxy-alpha-D-glucose + NADP+ (R12556, EC 1.1.1.426). Catalysed by UDP-N-acetyl-alpha-D-quinovosamine dehydrogenase: B479_06975. Alternatively: UDP-2-acetamido-4-dehydro-2,6-dideoxyglucose + NADH + H+ <=> UDP-2-acetamido-2,6-dideoxy-alpha-D-glucose + NAD+ (R12760, EC 1.1.1.426). Catalysed by UDP-N-acetyl-alpha-D-quinovosamine dehydrogenase: B479_06975.

## UDP-ManNAc3NAcA biosynthesis, UDP-GlcNAc => UDP-ManNAc3NAcA (module M01035, partly present)
(1) UDP-N-acetyl-alpha-D-glucosamine => UDP-N-acetyl-2-amino-2-deoxy-D-glucuronate. UDP-N-acetyl-alpha-D-glucosamine + 2 NAD+ + H2O <=> UDP-N-acetyl-2-amino-2-deoxy-D-glucuronate + 2 NADH + 2 H+ (R00421, EC 1.1.1.136). Catalysed by UDP-N-acetyl-D-glucosamine dehydrogenase: B479_06895.
(2) UDP-N-acetyl-2-amino-2-deoxy-D-glucuronate => UDP-2-acetamido-2-deoxy-alpha-D-ribo-hex-3-uluronate. UDP-N-acetyl-2-amino-2-deoxy-D-glucuronate + NAD+ <=> UDP-2-acetamido-2-deoxy-alpha-D-ribo-hex-3-uluronate + NADH + H+ (R10140, EC 1.1.1.335). Catalysed by UDP-N-acetyl-2-amino-2-deoxyglucuronate dehydrogenase: B479_06900.
(3) UDP-2-acetamido-2-deoxy-alpha-D-ribo-hex-3-uluronate => UDP-2-acetamido-3-amino-2,3-dideoxy-alpha-D-glucuronate. UDP-2-acetamido-2-deoxy-alpha-D-ribo-hex-3-uluronate + L-Glutamate <=> UDP-2-acetamido-3-amino-2,3-dideoxy-alpha-D-glucuronate + 2-Oxoglutarate (R10141, EC 2.6.1.98). Catalysed by UDP-2-acetamido-2-deoxy-ribo-hexuluronate aminotransferase: B479_06915.
(4) UDP-2-acetamido-3-amino-2,3-dideoxy-alpha-D-glucuronate => UDP-2,3-diacetamido-2,3-dideoxy-alpha-D-glucuronate. Acetyl-CoA + UDP-2-acetamido-3-amino-2,3-dideoxy-alpha-D-glucuronate <=> CoA + UDP-2,3-diacetamido-2,3-dideoxy-alpha-D-glucuronate (R10100, EC 2.3.1.201). Catalysed by UDP-2-acetamido-3-amino-2,3-dideoxy-glucuronate N-acetyltransferase: B479_06910.
(5) UDP-2,3-diacetamido-2,3-dideoxy-alpha-D-glucuronate => UDP-2,3-diacetamido-2,3-dideoxy-alpha-D-mannuronate. Reaction R09600. No gene is listed for this step.

## Further reactions
  UDP-glucose => UDP-glucuronate. UDP-glucose + H2O + 2 NAD+ <=> UDP-glucuronate + 2 NADH + 2 H+ (R00286, EC 1.1.1.22). Catalysed by UDPglucose 6-dehydrogenase: B479_14865.
  CDP-4-dehydro-6-deoxy-D-glucose => CDP-4-dehydro-3,6-dideoxy-D-glucose. CDP-4-dehydro-3,6-dideoxy-D-glucose + NAD+ + H2O <=> CDP-4-dehydro-6-deoxy-D-glucose + NADH + H+ (R03391, EC 1.17.1.1). Catalysed by CDP-4-dehydro-6-deoxyglucose reductase, E3: B479_25605.
  CDP-4-dehydro-6-deoxy-D-glucose => CDP-4-dehydro-3,6-dideoxy-D-glucose. CDP-4-dehydro-3,6-dideoxy-D-glucose + NADP+ + H2O <=> CDP-4-dehydro-6-deoxy-D-glucose + NADPH + H+ (R03392, EC 1.17.1.1). Catalysed by CDP-4-dehydro-6-deoxyglucose reductase, E3: B479_25605.
  dTDP-4-oxo-6-deoxy-D-glucose => dTDP-4-amino-4,6-dideoxy-D-galactose. dTDP-4-amino-4,6-dideoxy-D-galactose + 2-Oxoglutarate <=> dTDP-4-oxo-6-deoxy-D-glucose + L-Glutamate (R04438, EC 2.6.1.59). Catalysed by dTDP-4-amino-4,6-dideoxygalactose transaminase: B479_18765.
  UDP-N-acetyl-alpha-D-glucosamine <=> UDP-N-acetyl-D-mannosamine (R00420, EC 5.1.3.14). Catalysed by UDP-N-acetylglucosamine 2-epimerase (non-hydrolysing): B479_07010.
  D-Mannose 1-phosphate <=> GDP-mannose. GTP + D-Mannose 1-phosphate <=> Diphosphate + GDP-mannose (R00885, EC 2.7.7.13). Catalysed by mannose-1-phosphate guanylyltransferase / mannose-6-phosphate isomerase: B479_22205.
  D-Glucose 1-phosphate <=> UDP-glucose. UTP + D-Glucose 1-phosphate <=> Diphosphate + UDP-glucose (R00289, EC 2.7.7.9). Catalysed by UTP--glucose-1-phosphate uridylyltransferase: B479_16445.
  N-Acetyl-alpha-D-glucosamine 1-phosphate => UDP-N-acetyl-alpha-D-glucosamine. UTP + N-Acetyl-alpha-D-glucosamine 1-phosphate <=> Diphosphate + UDP-N-acetyl-alpha-D-glucosamine (R00416, EC 2.7.7.23). Catalysed by bifunctional UDP-N-acetylglucosamine pyrophosphorylase / glucosamine-1-phosphate N-acetyltransferase: B479_00155.

## Other genes on the map
  B479_13645: UDP-glucose 4-epimerase [K01784; EC 5.1.3.2]
  B479_02995: NAD-dependent epimerase/dehydratase [K01784; EC 5.1.3.2]

## Modules complete in this genome
  CMP-KDO biosynthesis, ribulose-5P => CMP-KDO (M00063)
  dTDP-L-Rha biosynthesis, Glc-1P => dTDP-L-Rha (M00793)
  UDP-L-FucNAc biosynthesis, UDP-GlcNAc => UDP-L-FucNAc (M00923)
  UDP-QuiNAc biosynthesis, UDP-GlcNAc => UDP-QuiNAc (M01009)
